Lactobacillus plantarum ZJ316 (Tjmoutinho/Lactobacillus): One carbon pool by folate
Organism: Lactiplantibacillus plantarum ZJ316
11 reactions and 7 genes.
The model file names no subsystems; reactions are grouped by the subsystem or pathway that their identifiers have in BiGG, VMH, KEGG or MetaCyc, so a group may be only a fragment of its pathway.

1. 5-methyltetrahydrofolate:NADP+ oxidoreductase (rxn00910_c), EC 1.5.1.20
   NADP + 5-Methyltetrahydrofolate ⇌ NADPH + H+ + 5-10-Methylenetetrahydrofolate  (cytosol)
   Genes: 1284663_._3_._peg_._1404

2. 5,10-methylenetetrahydrofolate:NADP+ oxidoreductase (rxn00907_c), EC 1.5.1.5
   NADP + 5-10-Methylenetetrahydrofolate ⇌ NADPH + 5-10-Methenyltetrahydrofolate  (cytosol)
   Genes: 1284663_._3_._peg_._1571 and 1284663_._3_._peg_._1571

3. 5,10-Methenyltetrahydrofolate 5-hydrolase(decyclizing) (rxn01211_c), EC 3.5.4.9
   H2O + 5-10-Methenyltetrahydrofolate ⇌ H+ + 10-Formyltetrahydrofolate  (cytosol)
   Genes: 1284663_._3_._peg_._1743 or (1284663_._3_._peg_._1571 and 1284663_._3_._peg_._1571)

4. Formate:tetrahydrofolate ligase (ADP-forming) (rxn00690_c), EC 6.3.4.3
   ATP + Formate + Tetrahydrofolate ⇌ ADP + Phosphate + 10-Formyltetrahydrofolate  (cytosol)
   Genes: 1284663_._3_._peg_._1743

5. rxn03005 (rxn03005_c), EC 2.1.2.2
   2 H+ + Tetrahydrofolate + N-Formyl-GAR ⇌ H2O + 5-10-Methenyltetrahydrofolate + GAR  (cytosol)
   Genes: 1284663_._3_._peg_._2576

6. S-Aminomethyldihydrolipoylprotein:(6S)-tetrahydrofolate aminomethyltransferase (ammonia-forming) (rxn01652_c), EC 2.1.2.10
   H2O + 5-10-Methenyltetrahydrofolate ⇌ H+ + 5-Formyltetrahydrofolate  (cytosol)
   Genes: 1284663_._3_._peg_._2576

7. 5-Formyltetrahydrofolate:L-glutamate N-formiminotransferase (rxn02283_c), EC 2.1.2.5
   L-Glutamate + 5-Formyltetrahydrofolate ⇌ H+ + Tetrahydrofolate + N-Formyl-L-glutamate  (cytosol)
   Genes: 1284663_._3_._peg_._1587

8. 5,6,7,8-Tetrahydrofolate:NADP+ oxidoreductase (rxn00686_c), EC 1.5.1.3
   NADP + Tetrahydrofolate ⇌ NADPH + H+ + Dihydrofolate  (cytosol)
   Genes: 1284663_._3_._peg_._1823

9. Dihydrofolate:NADP+ oxidoreductase (rxn01602_c), EC 1.5.1.3
   NADP + Dihydrofolate ⇌ NADPH + H+ + Folate  (cytosol)
   Genes: 1284663_._3_._peg_._1823

10. 5-Formyltetrahydrofolate cyclo-ligase (ADP-forming) (rxn01653_c), EC 6.3.3.2
   ATP + 5-Formyltetrahydrofolate → ADP + Phosphate + 5-10-Methenyltetrahydrofolate  (cytosol)
   Genes: 1284663_._3_._peg_._1545

11. 5-methyltetrahydrofolate:NAD+ oxidoreductase (rxn04954_c), EC 1.5.1.20
   NAD + 5-Methyltetrahydrofolate ⇌ NADH + H+ + 5-10-Methylenetetrahydrofolate  (cytosol)
   Genes: 1284663_._3_._peg_._1404